A KEGG organism pathway
Organism: Streptococcus suis ST1 (serotype 1) (Prokaryotes > Bacteria > Bacilli > Streptococcus)
Derived from the reference map by orthology, which does not show that the pathway is active here.

## Reaction sequence 1 (genes listed for only part of it)
1. Phosphoenolpyruvate + D-Erythrose 4-phosphate => 2-Dehydro-3-deoxy-D-arabino-heptonate 7-phosphate. Phosphoenolpyruvate + D-Erythrose 4-phosphate + H2O <=> 2-Dehydro-3-deoxy-D-arabino-heptonate 7-phosphate + Orthophosphate (R01826, EC 2.5.1.54). Catalysed by 3-deoxy-7-phosphoheptulonate synthase: SSUST1_0713, SSUST1_0714.
2. 2-Dehydro-3-deoxy-D-arabino-heptonate 7-phosphate => 3-Dehydroquinate. 2-Dehydro-3-deoxy-D-arabino-heptonate 7-phosphate <=> 3-Dehydroquinate + Orthophosphate (R03083, EC 4.2.3.4). Catalysed by 3-dehydroquinate synthase: aroB (SSUST1_0711).
3. 3-Dehydroquinate <=> 3-Dehydroshikimate. 3-Dehydroquinate <=> 3-Dehydroshikimate + H2O (R03084, EC 4.2.1.10). Catalysed by 3-dehydroquinate dehydratase I: aroD (SSUST1_0700).
4. 3-Dehydroshikimate <=> Shikimate. Reaction R02413. No gene is listed for this step.
5. Shikimate => Shikimate 3-phosphate. ATP + Shikimate <=> ADP + Shikimate 3-phosphate (R02412, EC 2.7.1.71). Catalysed by shikimate kinase: aroK (SSUST1_1205).
6. Shikimate 3-phosphate <=> 5-O-(1-Carboxyvinyl)-3-phosphoshikimate. Phosphoenolpyruvate + Shikimate 3-phosphate <=> Orthophosphate + 5-O-(1-Carboxyvinyl)-3-phosphoshikimate (R03460, EC 2.5.1.19). Catalysed by 3-phosphoshikimate 1-carboxyvinyltransferase: aroA (SSUST1_1206).
7. 5-O-(1-Carboxyvinyl)-3-phosphoshikimate => Chorismate. 5-O-(1-Carboxyvinyl)-3-phosphoshikimate <=> Chorismate + Orthophosphate (R01714, EC 4.2.3.5). Catalysed by chorismate synthase: SSUST1_0701.

## Reaction sequence 2
1. Chorismate <=> Prephenate (R01715, EC 5.4.99.5). Catalysed by chorismate mutase: SSUST1_1417.
2. Prephenate => Phenylpyruvate. Prephenate <=> Phenylpyruvate + H2O + CO2 (R01373, EC 4.2.1.51). Catalysed by prephenate dehydratase: SSUST1_1204.
3. Phenylpyruvate <=> L-Phenylalanine. L-Phenylalanine + 2-Oxoglutarate <=> Phenylpyruvate + L-Glutamate (R00694, EC 2.6.1.9). Catalysed by histidinol-phosphate aminotransferase: SSUST1_1016.

## Reaction sequence 3
1. Chorismate <=> Prephenate. Reaction R01715 (SSUST1_1417), as in step 1 of reaction sequence 2.
2. Prephenate <=> 3-(4-Hydroxyphenyl)pyruvate. Prephenate + NAD+ <=> 3-(4-Hydroxyphenyl)pyruvate + CO2 + NADH + H+ (R01728, EC 1.3.1.12). Catalysed by prephenate dehydrogenase: tyrA (SSUST1_0702).
3. 3-(4-Hydroxyphenyl)pyruvate <=> L-Tyrosine. L-Tyrosine + 2-Oxoglutarate <=> 3-(4-Hydroxyphenyl)pyruvate + L-Glutamate (R00734, EC 2.6.1.9). Catalysed by histidinol-phosphate aminotransferase: SSUST1_1016.

## Further reactions
* L-Arogenate => L-Phenylalanine. L-Arogenate <=> L-Phenylalanine + H2O + CO2 (R00691, EC 4.2.1.51). Catalysed by prephenate dehydratase: SSUST1_1204.

Name of this pathway: Phenylalanine, tyrosine and tryptophan biosynthesis - Streptococcus suis ST1 (serotype 1)
KEGG pathway srp00400
Class: Metabolism > Amino acid metabolism
